# Biosynthesis of secondary metabolites - Corynebacterium humireducens (part 1 of 2)
KEGG pathway chm01110
Organism: Corynebacterium humireducens (Prokaryotes > Bacteria > Actinomycetota > Corynebacterium)
Derived from the reference map by orthology, which does not show that the pathway is active here.
Class: Pathway map

## Valine/isoleucine biosynthesis, pyruvate => valine / 2-oxobutanoate => isoleucine (module M00019, complete in this genome)
(1) Pyruvate <=> (S)-2-Acetolactate. (S)-2-Acetolactate + CO2 <=> 2 Pyruvate (R00226, EC 2.2.1.6). Catalysed by acetolactate synthase I/II/III large subunit: B842_05725, B842_12600; acetolactate synthase I/III small subunit: ilvH (B842_05730).
(2) (S)-2-Acetolactate <=> 3-Hydroxy-3-methyl-2-oxobutanoic acid (R05071, EC 1.1.1.86). Catalysed by ketol-acid reductoisomerase: B842_05735.
(3) 3-Hydroxy-3-methyl-2-oxobutanoic acid <=> (R)-2,3-Dihydroxy-3-methylbutanoate. (R)-2,3-Dihydroxy-3-methylbutanoate + NADP+ <=> 3-Hydroxy-3-methyl-2-oxobutanoic acid + NADPH + H+ (R04440, EC 1.1.1.86). Catalysed by ketol-acid reductoisomerase: B842_05735.
Alternative to steps 2-3: (S)-2-Acetolactate => (R)-2,3-Dihydroxy-3-methylbutanoate. (R)-2,3-Dihydroxy-3-methylbutanoate + NADP+ <=> (S)-2-Acetolactate + NADPH + H+ (R04439, EC 1.1.1.86). Catalysed by ketol-acid reductoisomerase: B842_05735.
(4) (R)-2,3-Dihydroxy-3-methylbutanoate <=> 3-Methyl-2-oxobutanoic acid. (R)-2,3-Dihydroxy-3-methylbutanoate <=> 3-Methyl-2-oxobutanoic acid + H2O (R04441, EC 4.2.1.9). Catalysed by dihydroxy-acid dehydratase: B842_05710.
(5) 3-Methyl-2-oxobutanoic acid <=> L-Valine. L-Valine + 2-Oxoglutarate <=> 3-Methyl-2-oxobutanoic acid + L-Glutamate (R01214, EC 2.6.1.42). Catalysed by branched-chain amino acid aminotransferase: B842_08915.
(6) New starting compound: 2-Oxobutanoate <=> (S)-2-Aceto-2-hydroxybutanoate. Pyruvate + 2-Oxobutanoate <=> (S)-2-Aceto-2-hydroxybutanoate + CO2 (R08648, EC 2.2.1.6). Catalysed by acetolactate synthase I/II/III large subunit: B842_05725, B842_12600; acetolactate synthase I/III small subunit: ilvH.
(7) (S)-2-Aceto-2-hydroxybutanoate <=> (R)-3-Hydroxy-3-methyl-2-oxopentanoate (R05069, EC 1.1.1.86). Catalysed by ketol-acid reductoisomerase: B842_05735.
(8) (R)-3-Hydroxy-3-methyl-2-oxopentanoate <=> (R)-2,3-Dihydroxy-3-methylpentanoate. (R)-2,3-Dihydroxy-3-methylpentanoate + NADP+ <=> (R)-3-Hydroxy-3-methyl-2-oxopentanoate + NADPH + H+ (R05068, EC 1.1.1.86). Catalysed by ketol-acid reductoisomerase: B842_05735.
(9) (R)-2,3-Dihydroxy-3-methylpentanoate <=> (S)-3-Methyl-2-oxopentanoic acid. (R)-2,3-Dihydroxy-3-methylpentanoate <=> (S)-3-Methyl-2-oxopentanoic acid + H2O (R05070, EC 4.2.1.9). Catalysed by dihydroxy-acid dehydratase: B842_05710.
(10) (S)-3-Methyl-2-oxopentanoic acid <=> L-Isoleucine. L-Isoleucine + 2-Oxoglutarate <=> (S)-3-Methyl-2-oxopentanoic acid + L-Glutamate (R02199, EC 2.6.1.42). Catalysed by branched-chain amino acid aminotransferase: B842_08915.

## Histidine biosynthesis, PRPP => histidine (module M00026, complete in this genome)
(1) 5-Phospho-alpha-D-ribose 1-diphosphate <=> 1-(5-Phospho-D-ribosyl)-ATP. 1-(5-Phospho-D-ribosyl)-ATP + Diphosphate <=> ATP + 5-Phospho-alpha-D-ribose 1-diphosphate (R01071, EC 2.4.2.17). Catalysed by ATP phosphoribosyltransferase: hisG (B842_06805).
(2) 1-(5-Phospho-D-ribosyl)-ATP <=> Phosphoribosyl-AMP. 1-(5-Phospho-D-ribosyl)-ATP + H2O <=> Phosphoribosyl-AMP + Diphosphate (R04035, EC 3.6.1.31). Catalysed by phosphoribosyl-ATP pyrophosphohydrolase: hisE (B842_06800).
(3) Phosphoribosyl-AMP <=> 5-(5-Phospho-D-ribosylaminoformimino)-1-(5-phosphoribosyl)-imidazole-4-carboxamide. Phosphoribosyl-AMP + H2O <=> 5-(5-Phospho-D-ribosylaminoformimino)-1-(5-phosphoribosyl)-imidazole-4-carboxamide (R04037, EC 3.5.4.19). Catalysed by phosphoribosyl-AMP cyclohydrolase: hisI (B842_08475).
(4) 5-(5-Phospho-D-ribosylaminoformimino)-1-(5-phosphoribosyl)-imidazole-4-carboxamide <=> N-(5'-Phospho-D-1'-ribulosylformimino)-5-amino-1-(5''-phospho-D-ribosyl)-4-imidazolecarboxamide (R04640, EC 5.3.1.16). Catalysed by phosphoribosyl isomerase A: B842_08490.
(5) N-(5'-Phospho-D-1'-ribulosylformimino)-5-amino-1-(5''-phospho-D-ribosyl)-4-imidazolecarboxamide <=> D-erythro-1-(Imidazol-4-yl)glycerol 3-phosphate. N-(5'-Phospho-D-1'-ribulosylformimino)-5-amino-1-(5''-phospho-D-ribosyl)-4-imidazolecarboxamide + L-Glutamine <=> D-erythro-1-(Imidazol-4-yl)glycerol 3-phosphate + 1-(5'-Phosphoribosyl)-5-amino-4-imidazolecarboxamide + L-Glutamate (R04558, EC 4.3.2.10). Catalysed by imidazole glycerol-phosphate synthase subunit HisF: B842_08480; imidazole glycerol-phosphate synthase subunit HisH: hisH (B842_08495).
(6) D-erythro-1-(Imidazol-4-yl)glycerol 3-phosphate <=> 3-(Imidazol-4-yl)-2-oxopropyl phosphate. D-erythro-1-(Imidazol-4-yl)glycerol 3-phosphate <=> 3-(Imidazol-4-yl)-2-oxopropyl phosphate + H2O (R03457, EC 4.2.1.19). Catalysed by imidazoleglycerol-phosphate dehydratase: hisB (B842_08510).
(7) 3-(Imidazol-4-yl)-2-oxopropyl phosphate <=> L-Histidinol phosphate. L-Histidinol phosphate + 2-Oxoglutarate <=> 3-(Imidazol-4-yl)-2-oxopropyl phosphate + L-Glutamate (R03243, EC 2.6.1.9). Catalysed by histidinol-phosphate aminotransferase: B842_00765, B842_08515.
(8) L-Histidinol phosphate <=> L-Histidinol. L-Histidinol phosphate + H2O <=> L-Histidinol + Orthophosphate (R03013, EC 3.1.3.15). Catalysed by histidinol-phosphatase: B842_03000.
(9) L-Histidinol <=> L-Histidinal. L-Histidinol + NAD+ <=> L-Histidinal + NADH + H+ (R03012, EC 1.1.1.23). Catalysed by histidinol dehydrogenase: hisD (B842_08520).
(10) L-Histidinal <=> L-Histidine. L-Histidinal + H2O + NAD+ <=> L-Histidine + NADH + H+ (R01163, EC 1.1.1.23). Catalysed by histidinol dehydrogenase: hisD.

## C5 isoprenoid biosynthesis, non-mevalonate pathway (module M00096, complete in this genome)
(1) D-Glyceraldehyde 3-phosphate + Pyruvate <=> 1-Deoxy-D-xylulose 5-phosphate. Pyruvate + D-Glyceraldehyde 3-phosphate <=> 1-Deoxy-D-xylulose 5-phosphate + CO2 (R05636, EC 2.2.1.7). Catalysed by 1-deoxy-D-xylulose-5-phosphate synthase: B842_07535.
(2) 1-Deoxy-D-xylulose 5-phosphate <=> 2-C-Methyl-D-erythritol 4-phosphate. 2-C-Methyl-D-erythritol 4-phosphate + NADP+ <=> 1-Deoxy-D-xylulose 5-phosphate + NADPH + H+ (R05688, EC 1.1.1.267). Catalysed by 1-deoxy-D-xylulose-5-phosphate reductoisomerase: B842_08140.
(3) 2-C-Methyl-D-erythritol 4-phosphate <=> 4-(Cytidine 5'-diphospho)-2-C-methyl-D-erythritol. 2-C-Methyl-D-erythritol 4-phosphate + CTP <=> 4-(Cytidine 5'-diphospho)-2-C-methyl-D-erythritol + Diphosphate (R05633, EC 2.7.7.60). Catalysed by 2-C-methyl-D-erythritol 4-phosphate cytidylyltransferase: ispD (B842_11100).
(4) 4-(Cytidine 5'-diphospho)-2-C-methyl-D-erythritol <=> 2-Phospho-4-(cytidine 5'-diphospho)-2-C-methyl-D-erythritol. 4-(Cytidine 5'-diphospho)-2-C-methyl-D-erythritol + ATP <=> 2-Phospho-4-(cytidine 5'-diphospho)-2-C-methyl-D-erythritol + ADP (R05634, EC 2.7.1.148). Catalysed by 4-diphosphocytidyl-2-C-methyl-D-erythritol kinase: B842_03995.
(5) 2-Phospho-4-(cytidine 5'-diphospho)-2-C-methyl-D-erythritol <=> 2-C-Methyl-D-erythritol 2,4-cyclodiphosphate. 2-Phospho-4-(cytidine 5'-diphospho)-2-C-methyl-D-erythritol <=> 2-C-Methyl-D-erythritol 2,4-cyclodiphosphate + CMP (R05637, EC 4.6.1.12). Catalysed by 2-C-methyl-D-erythritol 2,4-cyclodiphosphate synthase: ispF (B842_11095).
(6) 2-C-Methyl-D-erythritol 2,4-cyclodiphosphate <=> 1-Hydroxy-2-methyl-2-butenyl 4-diphosphate. 2-C-Methyl-D-erythritol 2,4-cyclodiphosphate + 2 Reduced ferredoxin <=> 1-Hydroxy-2-methyl-2-butenyl 4-diphosphate + H2O + 2 Oxidized ferredoxin (R08689, EC 1.17.7.1). Catalysed by (E)-4-hydroxy-3-methylbut-2-enyl-diphosphate synthase: ispG (B842_08130). Alternatively: 1-Hydroxy-2-methyl-2-butenyl 4-diphosphate + H2O + Oxidized flavodoxin <=> 2-C-Methyl-D-erythritol 2,4-cyclodiphosphate + Reduced flavodoxin (R10859, EC 1.17.7.3). Catalysed by (E)-4-hydroxy-3-methylbut-2-enyl-diphosphate synthase: ispG.
(7) 1-Hydroxy-2-methyl-2-butenyl 4-diphosphate <=> Isopentenyl diphosphate. 1-Hydroxy-2-methyl-2-butenyl 4-diphosphate + 2 Reduced ferredoxin + 2 H+ <=> Isopentenyl diphosphate + 2 Oxidized ferredoxin + H2O (R05884, EC 1.17.7.4). Catalysed by 4-hydroxy-3-methylbut-2-en-1-yl diphosphate reductase: ispH (B842_04520).
(8) Isopentenyl diphosphate <=> Dimethylallyl diphosphate (R01123, EC 5.3.3.2). Catalysed by isopentenyl-diphosphate Delta-isomerase: B842_09585.

## Shikimate pathway, phosphoenolpyruvate + erythrose-4P => chorismate (module M00022, complete in this genome)
(1) Phosphoenolpyruvate + D-Erythrose 4-phosphate <=> 2-Dehydro-3-deoxy-D-arabino-heptonate 7-phosphate. Phosphoenolpyruvate + D-Erythrose 4-phosphate + H2O <=> 2-Dehydro-3-deoxy-D-arabino-heptonate 7-phosphate + Orthophosphate (R01826, EC 2.5.1.54). Catalysed by 3-deoxy-7-phosphoheptulonate synthase: B842_04395, B842_08815.
(2) 2-Dehydro-3-deoxy-D-arabino-heptonate 7-phosphate <=> 3-Dehydroquinate. 2-Dehydro-3-deoxy-D-arabino-heptonate 7-phosphate <=> 3-Dehydroquinate + Orthophosphate (R03083, EC 4.2.3.4). Catalysed by 3-dehydroquinate synthase: aroB (B842_07230).
(3) 3-Dehydroquinate <=> 3-Dehydroshikimate. 3-Dehydroquinate <=> 3-Dehydroshikimate + H2O (R03084, EC 4.2.1.10). Catalysed by 3-dehydroquinate dehydratase II: B842_07225.
(4) 3-Dehydroshikimate <=> Shikimate. Shikimate + NADP+ <=> 3-Dehydroshikimate + NADPH + H+ (R02413, EC 1.1.1.25). Catalysed by shikimate dehydrogenase: B842_05090.
(5) Shikimate <=> Shikimate 3-phosphate. ATP + Shikimate <=> ADP + Shikimate 3-phosphate (R02412, EC 2.7.1.71). Catalysed by shikimate kinase: aroK (B842_07235).
(6) Shikimate 3-phosphate <=> 5-O-(1-Carboxyvinyl)-3-phosphoshikimate. Phosphoenolpyruvate + Shikimate 3-phosphate <=> Orthophosphate + 5-O-(1-Carboxyvinyl)-3-phosphoshikimate (R03460, EC 2.5.1.19). Catalysed by 3-phosphoshikimate 1-carboxyvinyltransferase: B842_02865.
(7) 5-O-(1-Carboxyvinyl)-3-phosphoshikimate <=> Chorismate. 5-O-(1-Carboxyvinyl)-3-phosphoshikimate <=> Chorismate + Orthophosphate (R01714, EC 4.2.3.5). Catalysed by chorismate synthase: B842_07240.

## Tryptophan biosynthesis, chorismate => tryptophan (module M00023, complete in this genome)
(1) Chorismate <=> Anthranilate. Chorismate + Ammonia <=> Anthranilate + Pyruvate + H2O (R00985, EC 4.1.3.27). Catalysed by anthranilate synthase component I: B842_12640; anthranilate synthase component II: B842_12645. Alternatively: Chorismate + L-Glutamine <=> Anthranilate + Pyruvate + L-Glutamate (R00986, EC 4.1.3.27). Catalysed by anthranilate synthase component I: B842_12640; anthranilate synthase component II: B842_12645.
(2) Anthranilate <=> N-(5-Phospho-D-ribosyl)anthranilate. N-(5-Phospho-D-ribosyl)anthranilate + Diphosphate <=> Anthranilate + 5-Phospho-alpha-D-ribose 1-diphosphate (R01073, EC 2.4.2.18). Catalysed by anthranilate phosphoribosyltransferase: trpD (B842_12650).
(3) N-(5-Phospho-D-ribosyl)anthranilate <=> 1-(2-Carboxyphenylamino)-1-deoxy-D-ribulose 5-phosphate (R03509, EC 5.3.1.24). Catalysed by indole-3-glycerol phosphate synthase / phosphoribosylanthranilate isomerase: B842_12655; phosphoribosyl isomerase A: B842_08490.
(4) 1-(2-Carboxyphenylamino)-1-deoxy-D-ribulose 5-phosphate <=> Indoleglycerol phosphate. 1-(2-Carboxyphenylamino)-1-deoxy-D-ribulose 5-phosphate <=> Indoleglycerol phosphate + CO2 + H2O (R03508, EC 4.1.1.48). Catalysed by indole-3-glycerol phosphate synthase: B842_08465; indole-3-glycerol phosphate synthase / phosphoribosylanthranilate isomerase: B842_12655.
(5) Indoleglycerol phosphate <=> L-Tryptophan. L-Serine + Indoleglycerol phosphate <=> L-Tryptophan + D-Glyceraldehyde 3-phosphate + H2O (R02722, EC 4.2.1.20). Catalysed by tryptophan synthase alpha chain: trpA (B842_12665); tryptophan synthase beta chain: B842_10945, B842_12660.

## Glyoxylate cycle (module M00012, complete in this genome)
(1) Acetyl-CoA + Oxaloacetate <=> Citrate. Citrate + CoA <=> Acetyl-CoA + H2O + Oxaloacetate (R00351, EC 2.3.3.1, 2.3.3.5). Catalysed by citrate synthase: gltA (B842_03175); 2-methylcitrate synthase: B842_02485.
(2) Citrate <=> cis-Aconitate. Citrate <=> cis-Aconitate + H2O (R01325, EC 4.2.1.3). Catalysed by aconitate hydratase A / 2-methylisocitrate dehydratase: B842_05310, B842_06680.
(3) cis-Aconitate <=> Isocitrate. Isocitrate <=> cis-Aconitate + H2O (R01900, EC 4.2.1.3). Catalysed by aconitate hydratase A / 2-methylisocitrate dehydratase: B842_05310, B842_06680.
(4) Isocitrate <=> Glyoxylate. Isocitrate <=> Succinate + Glyoxylate (R00479, EC 4.1.3.1). Catalysed by isocitrate/methylisocitrate lyase: B842_04095.
(5) Acetyl-CoA + Glyoxylate <=> (S)-Malate. (S)-Malate + CoA <=> Acetyl-CoA + H2O + Glyoxylate (R00472, EC 2.3.3.9). Catalysed by malate synthase: B842_04090.
(6) (S)-Malate <=> Oxaloacetate. (S)-Malate + NAD+ <=> Oxaloacetate + NADH + H+ (R00342, EC 1.1.1.37). Catalysed by malate dehydrogenase: B842_10060.

## Threonine biosynthesis, aspartate => homoserine => threonine (module M00018, complete in this genome)
(1) L-Aspartate <=> 4-Phospho-L-aspartate. ATP + L-Aspartate <=> ADP + 4-Phospho-L-aspartate (R00480, EC 2.7.2.4). Catalysed by aspartate kinase: B842_00915.
(2) 4-Phospho-L-aspartate <=> L-Aspartate 4-semialdehyde. L-Aspartate 4-semialdehyde + Orthophosphate + NADP+ <=> 4-Phospho-L-aspartate + NADPH + H+ (R02291, EC 1.2.1.11). Catalysed by aspartate-semialdehyde dehydrogenase: B842_00920.
(3) L-Aspartate 4-semialdehyde <=> L-Homoserine. L-Homoserine + NAD+ <=> L-Aspartate 4-semialdehyde + NADH + H+ (R01773, EC 1.1.1.3). Catalysed by homoserine dehydrogenase: B842_05345. Alternatively: L-Homoserine + NADP+ <=> L-Aspartate 4-semialdehyde + NADPH + H+ (R01775, EC 1.1.1.3). Catalysed by homoserine dehydrogenase: B842_05345.
(4) L-Homoserine <=> O-Phospho-L-homoserine. ATP + L-Homoserine <=> ADP + O-Phospho-L-homoserine (R01771, EC 2.7.1.39). Catalysed by homoserine kinase: B842_05350.
(5) O-Phospho-L-homoserine <=> L-Threonine. O-Phospho-L-homoserine + H2O <=> L-Threonine + Orthophosphate (R01466, EC 4.2.3.1). Catalysed by threonine synthase: B842_09055.

## Pantothenate biosynthesis, valine/L-aspartate => pantothenate (module M00119, complete in this genome)
(1) L-Valine <=> 3-Methyl-2-oxobutanoic acid. Reaction R01214 (B842_08915), as in step 5 of module M00019.
(2) 3-Methyl-2-oxobutanoic acid <=> 2-Dehydropantoate. 5,10-Methylenetetrahydrofolate + 3-Methyl-2-oxobutanoic acid + H2O <=> Tetrahydrofolate + 2-Dehydropantoate (R01226, EC 2.1.2.11). Catalysed by 3-methyl-2-oxobutanoate hydroxymethyltransferase: panB (B842_00445).
(3) 2-Dehydropantoate <=> (R)-Pantoate. (R)-Pantoate + NADP+ <=> 2-Dehydropantoate + NADPH + H+ (R02472, EC 1.1.1.169). Catalysed by 2-dehydropantoate 2-reductase: B842_04830.
(4) New starting compound: L-Aspartate <=> beta-Alanine. L-Aspartate <=> beta-Alanine + CO2 (R00489, EC 4.1.1.11). Catalysed by aspartate 1-decarboxylase: B842_01720.
(5) (R)-Pantoate + beta-Alanine <=> Pantothenate. ATP + (R)-Pantoate + beta-Alanine <=> AMP + Diphosphate + Pantothenate (R02473, EC 6.3.2.1). Catalysed by pantoate--beta-alanine ligase: panC (B842_00440), B842_11230.

## Leucine biosynthesis, 2-oxoisovalerate => 2-oxoisocaproate (module M00432, complete in this genome)
(1) 3-Methyl-2-oxobutanoic acid + Acetyl-CoA <=> alpha-Isopropylmalate. alpha-Isopropylmalate + CoA <=> Acetyl-CoA + 3-Methyl-2-oxobutanoic acid + H2O (R01213, EC 2.3.3.13). Catalysed by 2-isopropylmalate synthase: B842_00900.
(2) alpha-Isopropylmalate <=> (2R,3S)-3-Isopropylmalate. alpha-Isopropylmalate <=> 2-Isopropylmaleate + H2O (R03968, EC 4.2.1.33). Catalysed by 3-isopropylmalate/(R)-2-methylmalate dehydratase large subunit: B842_05860; 3-isopropylmalate/(R)-2-methylmalate dehydratase small subunit: B842_05865. Then: (2R,3S)-3-Isopropylmalate <=> 2-Isopropylmaleate + H2O (R04001, EC 4.2.1.33). Catalysed by 3-isopropylmalate/(R)-2-methylmalate dehydratase large subunit: B842_05860; 3-isopropylmalate/(R)-2-methylmalate dehydratase small subunit: B842_05865.
(3) (2R,3S)-3-Isopropylmalate => 4-Methyl-2-oxopentanoate. (2R,3S)-3-Isopropylmalate + NAD+ <=> (2S)-2-Isopropyl-3-oxosuccinate + NADH + H+ (R04426, EC 1.1.1.85). Catalysed by 3-isopropylmalate dehydrogenase: B842_05785. Then: 4-Methyl-2-oxopentanoate + CO2 <=> (2S)-2-Isopropyl-3-oxosuccinate (R01652). Non-enzymatic.

## dTDP-L-Rha biosynthesis, Glc-1P => dTDP-L-Rha (module M00793, complete in this genome)
(1) D-Glucose 1-phosphate <=> dTDP-glucose. dTTP + D-Glucose 1-phosphate <=> Diphosphate + dTDP-glucose (R02328, EC 2.7.7.24). Catalysed by glucose-1-phosphate thymidylyltransferase: B842_01210.
(2) dTDP-glucose <=> dTDP-4-oxo-6-deoxy-D-glucose. dTDP-glucose <=> dTDP-4-oxo-6-deoxy-D-glucose + H2O (R06513, EC 4.2.1.46). Catalysed by dTDP-glucose 4,6-dehydratase: B842_01220.
(3) dTDP-4-oxo-6-deoxy-D-glucose <=> dTDP-4-dehydro-beta-L-rhamnose (R06514, EC 5.1.3.13). Catalysed by dTDP-4-dehydrorhamnose 3,5-epimerase/reductase: B842_01215.
(4) dTDP-4-dehydro-beta-L-rhamnose <=> dTDP-L-rhamnose. dTDP-L-rhamnose + NADP+ <=> dTDP-4-dehydro-beta-L-rhamnose + NADPH + H+ (R02777, EC 1.1.1.133). Catalysed by dTDP-4-dehydrorhamnose 3,5-epimerase/reductase: B842_01215.

## C10-C20 isoprenoid biosynthesis, bacteria (module M00364, complete in this genome)
(1) Dimethylallyl diphosphate + Isopentenyl diphosphate <=> Geranyl diphosphate. Dimethylallyl diphosphate + Isopentenyl diphosphate <=> Diphosphate + Geranyl diphosphate (R01658, EC 2.5.1.1). Catalysed by geranylgeranyl diphosphate synthase, type I: B842_00570, B842_08795.
(2) Geranyl diphosphate + Isopentenyl diphosphate <=> trans,trans-Farnesyl diphosphate. Geranyl diphosphate + Isopentenyl diphosphate <=> Diphosphate + trans,trans-Farnesyl diphosphate (R02003, EC 2.5.1.10). Catalysed by geranylgeranyl diphosphate synthase, type I: B842_00570, B842_08795.
(3) trans,trans-Farnesyl diphosphate + Isopentenyl diphosphate <=> Geranylgeranyl diphosphate. trans,trans-Farnesyl diphosphate + Isopentenyl diphosphate <=> Diphosphate + Geranylgeranyl diphosphate (R02061, EC 2.5.1.29). Catalysed by geranylgeranyl diphosphate synthase, type I: B842_00570, B842_08795.

## Cysteine biosynthesis, serine => cysteine (module M00021, complete in this genome)
(1) L-Serine <=> O-Acetyl-L-serine. L-Serine + Acetyl-CoA <=> O-Acetyl-L-serine + CoA (R00586, EC 2.3.1.30). Catalysed by serine O-acetyltransferase: B842_10705.
(2) O-Acetyl-L-serine + Hydrogen sulfide <=> L-Cysteine. O-Acetyl-L-serine + Hydrogen sulfide <=> L-Cysteine + Acetate (R00897, EC 2.5.1.47). Catalysed by cysteine synthase: B842_10700.

## Heme biosynthesis, plants and bacteria, glutamate => heme (module M00121, partly present)
(1) L-Glutamate <=> L-Glutamyl-tRNA(Glu). tRNA(Glu) + L-Glutamate + ATP <=> L-Glutamyl-tRNA(Glu) + Diphosphate + AMP (R05578, EC 6.1.1.17). Catalysed by glutamyl-tRNA synthetase: B842_00830, gltX (B842_05825).
(2) L-Glutamyl-tRNA(Glu) <=> (S)-4-Amino-5-oxopentanoate. L-Glutamyl-tRNA(Glu) + NADPH + H+ <=> (S)-4-Amino-5-oxopentanoate + tRNA(Glu) + NADP+ (R04109, EC 1.2.1.70). Catalysed by glutamyl-tRNA reductase: hemA (B842_01425).
(3) (S)-4-Amino-5-oxopentanoate <=> 5-Aminolevulinate. 5-Aminolevulinate <=> (S)-4-Amino-5-oxopentanoate (R02272, EC 5.4.3.8). Catalysed by glutamate-1-semialdehyde 2,1-aminomutase: B842_01495.
(4) 5-Aminolevulinate <=> Porphobilinogen. 2 5-Aminolevulinate <=> Porphobilinogen + 2 H2O (R00036, EC 4.2.1.24). Catalysed by porphobilinogen synthase: B842_01460.
(5) Porphobilinogen <=> Hydroxymethylbilane. 4 Porphobilinogen + H2O <=> Hydroxymethylbilane + 4 Ammonia (R00084, EC 2.5.1.61). Catalysed by hydroxymethylbilane synthase: hemC (B842_01430).
(6) Hydroxymethylbilane <=> Uroporphyrinogen III. Hydroxymethylbilane <=> Uroporphyrinogen III + H2O (R03165, EC 4.2.1.75). Catalysed by uroporphyrinogen III methyltransferase / synthase: B842_01455.
(7) Uroporphyrinogen III <=> Coproporphyrinogen III. Uroporphyrinogen III <=> Coproporphyrinogen III + 4 CO2 (R03197, EC 4.1.1.37). Catalysed by uroporphyrinogen decarboxylase: hemE (B842_01480).
(8) Coproporphyrinogen III <=> Protoporphyrinogen IX. Reaction R03220 or R06895. No gene is listed for this step.
(9) Protoporphyrinogen IX <=> Protoporphyrin. Protoporphyrinogen IX + 3 Oxygen <=> Protoporphyrin + 3 Hydrogen peroxide (R03222, EC 1.3.3.4). Catalysed by protoporphyrinogen/coproporphyrinogen III oxidase: B842_01485.
(10) Protoporphyrin <=> Heme. Protoporphyrin + Fe2+ <=> Heme + 2 H+ (R00310, EC 4.98.1.1). Catalysed by protoporphyrin/coproporphyrin ferrochelatase: hemH (B842_06695).

## Riboflavin biosynthesis, plants and bacteria, GTP => riboflavin/FMN/FAD (module M00125, partly present)
(1) GTP <=> 2,5-Diamino-6-(5-phospho-D-ribosylamino)pyrimidin-4(3H)-one. GTP + 4 H2O <=> Formate + 2,5-Diamino-6-(5-phospho-D-ribosylamino)pyrimidin-4(3H)-one + 2 Orthophosphate (R00425, EC 3.5.4.25). Catalysed by 3,4-dihydroxy 2-butanone 4-phosphate synthase / GTP cyclohydrolase II: B842_07070.
(2) 2,5-Diamino-6-(5-phospho-D-ribosylamino)pyrimidin-4(3H)-one <=> 5-Amino-6-(5'-phosphoribosylamino)uracil. 2,5-Diamino-6-(5-phospho-D-ribosylamino)pyrimidin-4(3H)-one + H2O <=> 5-Amino-6-(5'-phosphoribosylamino)uracil + Ammonia (R03459, EC 3.5.4.26). Catalysed by diaminohydroxyphosphoribosylaminopyrimidine deaminase / 5-amino-6-(5-phosphoribosylamino)uracil reductase: B842_07080.
(3) 5-Amino-6-(5'-phosphoribosylamino)uracil <=> 5-Amino-6-(5'-phospho-D-ribitylamino)uracil. 5-Amino-6-(5'-phospho-D-ribitylamino)uracil + NADP+ <=> 5-Amino-6-(5'-phosphoribosylamino)uracil + NADPH + H+ (R03458, EC 1.1.1.193). Catalysed by diaminohydroxyphosphoribosylaminopyrimidine deaminase / 5-amino-6-(5-phosphoribosylamino)uracil reductase: B842_07080.
(4) 5-Amino-6-(5'-phospho-D-ribitylamino)uracil <=> 5-Amino-6-(1-D-ribitylamino)uracil. Reaction R07280. No gene is listed for this step.
(5) New starting compound: D-Ribulose 5-phosphate <=> L-3,4-Dihydroxybutan-2-one 4-phosphate. D-Ribulose 5-phosphate <=> L-3,4-Dihydroxybutan-2-one 4-phosphate + Formate (R07281, EC 4.1.99.12). Catalysed by 3,4-dihydroxy 2-butanone 4-phosphate synthase / GTP cyclohydrolase II: B842_07070.
(6) 5-Amino-6-(1-D-ribitylamino)uracil + L-3,4-Dihydroxybutan-2-one 4-phosphate <=> 6,7-Dimethyl-8-(D-ribityl)lumazine. 5-Amino-6-(1-D-ribitylamino)uracil + L-3,4-Dihydroxybutan-2-one 4-phosphate <=> 6,7-Dimethyl-8-(D-ribityl)lumazine + 2 H2O + Orthophosphate (R04457, EC 2.5.1.78). Catalysed by 6,7-dimethyl-8-ribityllumazine synthase: ribH (B842_07065).
(7) 6,7-Dimethyl-8-(D-ribityl)lumazine <=> Riboflavin. 2 6,7-Dimethyl-8-(D-ribityl)lumazine <=> Riboflavin + 5-Amino-6-(1-D-ribitylamino)uracil (R00066, EC 2.5.1.9). Catalysed by riboflavin synthase: B842_07075.
(8) Riboflavin <=> FMN. ATP + Riboflavin <=> ADP + FMN (R00549, EC 2.7.1.26). Catalysed by riboflavin kinase / FMN adenylyltransferase: B842_07985.
(9) FMN <=> FAD. ATP + FMN <=> Diphosphate + FAD (R00161, EC 2.7.7.2). Catalysed by riboflavin kinase / FMN adenylyltransferase: B842_07985.

## Menaquinone biosynthesis, chorismate (+ polyprenyl-PP) => menaquinol (module M00116, partly present)
(1) Chorismate <=> Isochorismate (R01717, EC 5.4.4.2). Catalysed by isochorismate synthase: B842_05815.
(2) Isochorismate <=> 2-Succinyl-5-enolpyruvyl-6-hydroxy-3-cyclohexene-1-carboxylate. Isochorismate + 2-Oxoglutarate <=> 2-Succinyl-5-enolpyruvyl-6-hydroxy-3-cyclohexene-1-carboxylate + CO2 (R08165, EC 2.2.1.9). Catalysed by 2-succinyl-5-enolpyruvyl-6-hydroxy-3-cyclohexene-1-carboxylate synthase: B842_01595.
(3) 2-Succinyl-5-enolpyruvyl-6-hydroxy-3-cyclohexene-1-carboxylate <=> (1R,6R)-6-Hydroxy-2-succinylcyclohexa-2,4-diene-1-carboxylate. Reaction R08166. No gene is listed for this step.
(4) (1R,6R)-6-Hydroxy-2-succinylcyclohexa-2,4-diene-1-carboxylate <=> 2-Succinylbenzoate. 2-Succinylbenzoate + H2O <=> (1R,6R)-6-Hydroxy-2-succinylcyclohexa-2,4-diene-1-carboxylate (R04031, EC 4.2.1.113). Catalysed by o-succinylbenzoate synthase: B842_01585.
(5) 2-Succinylbenzoate <=> 2-Succinylbenzoyl-CoA. ATP + 2-Succinylbenzoate + CoA <=> AMP + Diphosphate + 2-Succinylbenzoyl-CoA (R04030, EC 6.2.1.26). Catalysed by o-succinylbenzoate---CoA ligase: B842_01570.
(6) 2-Succinylbenzoyl-CoA <=> 1,4-Dihydroxy-2-naphthoyl-CoA. 2-Succinylbenzoyl-CoA <=> 1,4-Dihydroxy-2-naphthoyl-CoA + H2O (R07263, EC 4.1.3.36). Catalysed by naphthoate synthase: B842_01575.
(7) 1,4-Dihydroxy-2-naphthoyl-CoA <=> 1,4-Dihydroxy-2-naphthoate. Reaction R07262. No gene is listed for this step.
(8) 1,4-Dihydroxy-2-naphthoate + all-trans-Polyprenyl diphosphate <=> Demethylmenaquinol. all-trans-Polyprenyl diphosphate + 1,4-Dihydroxy-2-naphthoate <=> Demethylmenaquinol + Diphosphate + CO2 (R10757, EC 2.5.1.74). Catalysed by 1,4-dihydroxy-2-naphthoate polyprenyltransferase: B842_01555.
(9) Demethylmenaquinol <=> Menaquinol. Demethylmenaquinol + S-Adenosyl-L-methionine <=> Menaquinol + S-Adenosyl-L-homocysteine (R09736, EC 2.1.1.163). Catalysed by demethylmenaquinone methyltransferase / 2-methoxy-6-polyprenyl-1,4-benzoquinol methylase: ubiE (B842_01610).

## Lysine biosynthesis, DAP aminotransferase pathway, aspartate => lysine (module M00527, partly present)
(1) L-Aspartate <=> 4-Phospho-L-aspartate. Reaction R00480 (B842_00915), as in step 1 of module M00018.
(2) 4-Phospho-L-aspartate <=> L-Aspartate 4-semialdehyde. Reaction R02291 (B842_00920), as in step 2 of module M00018.
(3) L-Aspartate 4-semialdehyde <=> (2S,4S)-4-Hydroxy-2,3,4,5-tetrahydrodipicolinate. L-Aspartate 4-semialdehyde + Pyruvate <=> (2S,4S)-4-Hydroxy-2,3,4,5-tetrahydrodipicolinate + H2O (R10147, EC 4.3.3.7). Catalysed by 4-hydroxy-tetrahydrodipicolinate synthase: B842_07905.
(4) (2S,4S)-4-Hydroxy-2,3,4,5-tetrahydrodipicolinate <=> 2,3,4,5-Tetrahydrodipicolinate. 2,3,4,5-Tetrahydrodipicolinate + NAD+ + H2O <=> (2S,4S)-4-Hydroxy-2,3,4,5-tetrahydrodipicolinate + NADH + H+ (R04198, EC 1.17.1.8). Catalysed by 4-hydroxy-tetrahydrodipicolinate reductase: B842_07915. Alternatively: 2,3,4,5-Tetrahydrodipicolinate + NADP+ + H2O <=> (2S,4S)-4-Hydroxy-2,3,4,5-tetrahydrodipicolinate + NADPH + H+ (R04199, EC 1.17.1.8). Catalysed by 4-hydroxy-tetrahydrodipicolinate reductase: B842_07915.
(5) 2,3,4,5-Tetrahydrodipicolinate <=> LL-2,6-Diaminoheptanedioate. Reaction R07613. No gene is listed for this step.
(6) LL-2,6-Diaminoheptanedioate <=> meso-2,6-Diaminoheptanedioate. Reaction R02735. No gene is listed for this step.
(7) meso-2,6-Diaminoheptanedioate <=> L-Lysine. meso-2,6-Diaminoheptanedioate <=> L-Lysine + CO2 (R00451, EC 4.1.1.20). Catalysed by diaminopimelate decarboxylase: B842_05335, B842_05845.

## Trehalose biosynthesis, D-glucose-1P => trehalose (module M00565, partly present)
(1) D-Glucose 1-phosphate <=> ADP-glucose. ATP + D-Glucose 1-phosphate <=> Diphosphate + ADP-glucose (R00948, EC 2.7.7.27). Catalysed by glucose-1-phosphate adenylyltransferase: glgC (B842_05025).
(2) ADP-glucose <=> Amylose. Reaction R02421. No gene is listed for this step.
(3) Amylose <=> Starch (R02110, EC 2.4.1.18). Catalysed by 1,4-alpha-glucan branching enzyme: B842_05485.
(4) Starch <=> Maltodextrin. Starch + n H2O <=> (n+1) Maltodextrin (R11261, EC 3.2.1.68). Catalysed by isoamylase: B842_08550.
(5) Maltodextrin <=> 1-alpha-D-[(1->4)-alpha-D-Glucosyl](n-1)-alpha-D-glucopyranoside (R01824, EC 5.4.99.15). Catalysed by (1->4)-alpha-D-glucan 1-alpha-D-glucosylmutase: B842_08570.
(6) 1-alpha-D-[(1->4)-alpha-D-Glucosyl](n-1)-alpha-D-glucopyranoside <=> alpha,alpha-Trehalose. 1-alpha-D-[(1->4)-alpha-D-Glucosyl](n-1)-alpha-D-glucopyranoside + H2O <=> alpha,alpha-Trehalose + Maltodextrin (R11256, EC 3.2.1.141). Catalysed by maltooligosyltrehalose trehalohydrolase: B842_08600.

## Ornithine-ammonia cycle (module M00978, partly present)
(1) Ammonia <=> L-Glutamine. ATP + L-Glutamate + Ammonia <=> ADP + Orthophosphate + L-Glutamine (R00253, EC 6.3.1.2). Catalysed by glutamine synthetase: B842_08980, B842_09030, B842_09125.
(2) L-Glutamine <=> Carbamoyl phosphate. 2 ATP + L-Glutamine + HCO3- + H2O <=> 2 ADP + Orthophosphate + L-Glutamate + Carbamoyl phosphate (R00575, EC 6.3.5.5). Catalysed by carbamoyl-phosphate synthase large subunit: carB (B842_07165); carbamoyl-phosphate synthase small subunit: B842_07170.
(3) Carbamoyl phosphate <=> L-Citrulline. Carbamoyl phosphate + L-Ornithine <=> Orthophosphate + L-Citrulline (R01398, EC 2.1.3.3). Catalysed by ornithine carbamoyltransferase: B842_06230.
(4) L-Citrulline <=> N-(L-Arginino)succinate. ATP + L-Citrulline + L-Aspartate <=> AMP + Diphosphate + N-(L-Arginino)succinate (R01954, EC 6.3.4.5). Catalysed by argininosuccinate synthase: B842_06240.
(5) N-(L-Arginino)succinate <=> L-Arginine. N-(L-Arginino)succinate <=> Fumarate + L-Arginine (R01086, EC 4.3.2.1). Catalysed by argininosuccinate lyase: B842_06245.
(6) L-Arginine <=> CO2 + Ammonia. Reaction R13308. No gene is listed for this step.

## Phenylalanine biosynthesis, chorismate => phenylpyruvate => phenylalanine (module M00024, partly present)
(1) Chorismate <=> Prephenate (R01715, EC 5.4.99.5). Catalysed by chorismate mutase: B842_03635.
(2) Prephenate <=> Phenylpyruvate. Prephenate <=> Phenylpyruvate + H2O + CO2 (R01373, EC 4.2.1.51). Catalysed by prephenate dehydratase: B842_12140.
(3) Phenylpyruvate <=> L-Phenylalanine. L-Phenylalanine + 2-Oxoglutarate <=> Phenylpyruvate + L-Glutamate (R00694, EC 2.6.1.9). Catalysed by histidinol-phosphate aminotransferase: B842_00765, B842_08515.

## Further reactions
2,3-Dimethyl-5-phytylquinol <=> gamma-Tocopherol (R07502, EC 5.5.1.24). Catalysed by tocopherol cyclase: B842_04640.
2-Methyl-6-phytylquinol <=> delta-Tocopherol (R07503, EC 5.5.1.24). Catalysed by tocopherol cyclase: B842_04640.
6-Geranylgeranyl-2,3-dimethylbenzene-1,4-diol <=> gamma-Tocotrienol. gamma-Tocotrienol <=> 6-Geranylgeranyl-2,3-dimethylbenzene-1,4-diol (R10624, EC 5.5.1.24). Catalysed by tocopherol cyclase: B842_04640.
6-Geranylgeranyl-2-methylbenzene-1,4-diol <=> delta-Tocotrienol. delta-Tocotrienol <=> 6-Geranylgeranyl-2-methylbenzene-1,4-diol (R10623, EC 5.5.1.24). Catalysed by tocopherol cyclase: B842_04640.
Geranylgeranyl diphosphate <=> Prephytoene diphosphate. 2 Geranylgeranyl diphosphate <=> Diphosphate + Prephytoene diphosphate (R02065, EC 2.5.1.32). Catalysed by 15-cis-phytoene synthase: B842_00575, B842_02685.
Prephytoene diphosphate <=> 15-cis-Phytoene. Prephytoene diphosphate <=> Diphosphate + 15-cis-Phytoene (R04218, EC 2.5.1.32). Catalysed by 15-cis-phytoene synthase: B842_00575, B842_02685.
Acetyl-CoA <=> Acetoacetyl-CoA. 2 Acetyl-CoA <=> CoA + Acetoacetyl-CoA (R00238, EC 2.3.1.9). Catalysed by acetyl-CoA C-acetyltransferase: B842_03760, B842_10105.
2-Phosphoglycolate <=> Glycolate. 2-Phosphoglycolate + H2O <=> Glycolate + Orthophosphate (R01334, EC 3.1.3.18). Catalysed by phosphoglycolate phosphatase: B842_09185.
Hydrogen peroxide <=> Oxygen. 2 Hydrogen peroxide <=> Oxygen + 2 H2O (R00009, EC 1.11.1.6). Catalysed by catalase: B842_00940.
Glycine <=> L-Serine. 5,10-Methylenetetrahydrofolate + Glycine + H2O <=> Tetrahydrofolate + L-Serine (R00945, EC 2.1.2.1). Catalysed by glycine hydroxymethyltransferase: glyA (B842_04415).
Glycine <=> Ammonia. Glycine + Tetrahydrofolate + NAD+ <=> 5,10-Methylenetetrahydrofolate + Ammonia + CO2 + NADH + H+ (R01221, EC 1.4.1.27). Catalysed by glycine cleavage system P protein (glycine dehydrogenase): B842_08935; dihydrolipoyl dehydrogenase: B842_01265; glycine cleavage system T protein (aminomethyltransferase): B842_08940; glycine cleavage system H protein: B842_08945.
2-Methoxy-6-all-trans-polyprenyl-1,4-benzoquinol <=> 5-Methoxy-2-methyl-3-(all-trans-polyprenyl)benzene-1,4-diol. S-Adenosyl-L-methionine + 2-Methoxy-6-all-trans-polyprenyl-1,4-benzoquinol <=> S-Adenosyl-L-homocysteine + 5-Methoxy-2-methyl-3-(all-trans-polyprenyl)benzene-1,4-diol (R09737, EC 2.1.1.201). Catalysed by demethylmenaquinone methyltransferase / 2-methoxy-6-polyprenyl-1,4-benzoquinol methylase: ubiE.
D-Fructose 6-phosphate <=> D-Mannose 6-phosphate. D-Mannose 6-phosphate <=> D-Fructose 6-phosphate (R00772, EC 5.3.1.8). Catalysed by mannose-6-phosphate isomerase: B842_02775.
D-Mannose 6-phosphate <=> D-Mannose 1-phosphate (R01818, EC 5.4.2.8). Catalysed by phosphomannomutase: manB (B842_02765), B842_08335.
D-Mannose 1-phosphate <=> GDP-mannose. GTP + D-Mannose 1-phosphate <=> Diphosphate + GDP-mannose (R00885, EC 2.7.7.13). Catalysed by mannose-1-phosphate guanylyltransferase: B842_02745.
Uroporphyrinogen III <=> Precorrin 2. 2 S-Adenosyl-L-methionine + Uroporphyrinogen III <=> 2 S-Adenosyl-L-homocysteine + Precorrin 2 (R03194, EC 2.1.1.107). Catalysed by uroporphyrin-III C-methyltransferase: B842_11735; uroporphyrinogen III methyltransferase / synthase: B842_01455.
Anthraniloyl-CoA <=> 2-Methylquinolin-4-ol. Anthraniloyl-CoA + 2 Malonyl-CoA <=> 2-Methylquinolin-4-ol + 3 CO2 + 3 CoA (R12049, EC 2.3.1.-). Catalysed by acyl carrier protein: B842_09310.
Indoleglycerol phosphate <=> Indole. Indoleglycerol phosphate <=> Indole + D-Glyceraldehyde 3-phosphate (R02340, EC 4.2.1.20). Catalysed by tryptophan synthase alpha chain: trpA; tryptophan synthase beta chain: B842_10945, B842_12660.
L-Methionine <=> S-Adenosyl-L-methionine. Orthophosphate + Diphosphate + S-Adenosyl-L-methionine <=> ATP + L-Methionine + H2O (R00177, EC 2.5.1.6). Catalysed by S-adenosylmethionine synthetase: B842_07135.
O-Phospho-L-serine <=> N-[(2S)-2-Amino-2-carboxyethyl]-L-glutamate. O-Phospho-L-serine + L-Glutamate <=> N-[(2S)-2-Amino-2-carboxyethyl]-L-glutamate + Orthophosphate (R11705, EC 2.5.1.140). Catalysed by N-(2-amino-2-carboxyethyl)-L-glutamate synthase: B842_05840.
Fe-coproporphyrin III <=> Heme. Fe-coproporphyrin III + 2 Hydrogen peroxide <=> Heme + 2 CO2 + 4 H2O (R11522, EC 1.3.98.5). Catalysed by hydrogen peroxide-dependent heme synthase: B842_07515.
L-Arogenate <=> L-Phenylalanine. L-Arogenate <=> L-Phenylalanine + H2O + CO2 (R00691, EC 4.2.1.51). Catalysed by prephenate dehydratase: B842_12140.
trans,trans-Farnesyl diphosphate <=> di-trans,poly-cis-Undecaprenyl diphosphate. trans,trans-Farnesyl diphosphate + 8 Isopentenyl diphosphate <=> di-trans,poly-cis-Undecaprenyl diphosphate + 8 Diphosphate (R06447, EC 2.5.1.31). Catalysed by undecaprenyl diphosphate synthase: B842_09430.
Acetyl-CoA <=> Malonyl-CoA. ATP + Acetyl-CoA + HCO3- <=> ADP + Orthophosphate + Malonyl-CoA (R00742, EC 6.4.1.2). Catalysed by acetyl-CoA/propionyl-CoA/long-chain acyl-CoA carboxylase, biotin carboxylase, biotin carboxyl carrier protein: B842_02495.
